Biosynthesis of cofactors - Paenibacillus crassostreae (part 1 of 2)
KEGG pathway pcx01240
Organism: Paenibacillus crassostreae (Prokaryotes > Bacteria > Bacilli > Paenibacillus)
Genes are placed on KEGG's reference pathway by orthology. The organism may not use every step.
Only part of this genome's gene assignments is listed here.
Class: Pathway map

Cobalamin biosynthesis, cobyrinate a,c-diamide => cobalamin (module M00122, complete in this genome):
1) Cob(II)yrinate a,c diamide => Adenosyl cobyrinate a,c diamide. 2 ATP + 2 Cob(II)yrinate a,c diamide + [Reduced NADPH---hemoprotein reductase] <=> 2 Triphosphate + 2 Adenosyl cobyrinate a,c diamide + [Oxidized NADPH---hemoprotein reductase] (R12184, EC 2.5.1.17). Catalysed by cob(I)alamin adenosyltransferase: LPB68_07485.
2) Adenosyl cobyrinate a,c diamide => Adenosyl cobyrinate hexaamide. Adenosyl cobyrinate a,c diamide + 4 L-Glutamine + 4 ATP + 4 H2O <=> Adenosyl cobyrinate hexaamide + 4 L-Glutamate + 4 Orthophosphate + 4 ADP (R05225, EC 6.3.5.10). Catalysed by adenosylcobyric acid synthase: LPB68_07800.
3) Adenosyl cobyrinate hexaamide => Adenosyl cobinamide. ATP + Adenosyl cobyrinate hexaamide + (R)-1-Aminopropan-2-ol <=> ADP + Orthophosphate + Adenosyl cobinamide (R07302, EC 6.3.1.10). Catalysed by adenosylcobinamide-phosphate synthase: LPB68_07840.
4) Adenosyl cobinamide => Adenosyl cobinamide phosphate. Adenosyl cobinamide + ATP <=> Adenosyl cobinamide phosphate + ADP (R05221, EC 2.7.1.156). Catalysed by adenosylcobinamide kinase / adenosylcobinamide-phosphate guanylyltransferase: LPB68_07810. Alternatively: Adenosyl cobinamide + GTP <=> Adenosyl cobinamide phosphate + GDP (R06558, EC 2.7.1.156). Catalysed by adenosylcobinamide kinase / adenosylcobinamide-phosphate guanylyltransferase: LPB68_07810.
Alternative to steps 3-4: Adenosyl cobyrinate hexaamide => Adenosyl cobinamide phosphate. Adenosyl cobyrinate hexaamide + D-1-Aminopropan-2-ol O-phosphate + ATP <=> Adenosyl cobinamide phosphate + ADP + Orthophosphate (R06529, EC 6.3.1.10). Catalysed by adenosylcobinamide-phosphate synthase: LPB68_07840.
5) Adenosyl cobinamide phosphate => Adenosine-GDP-cobinamide. Adenosyl cobinamide phosphate + GTP <=> Adenosine-GDP-cobinamide + Diphosphate (R05222, EC 2.7.7.62). Catalysed by adenosylcobinamide kinase / adenosylcobinamide-phosphate guanylyltransferase: LPB68_07810.
6) New starting compound: Dimethylbenzimidazole => N1-(5-Phospho-alpha-D-ribosyl)-5,6-dimethylbenzimidazole. Nicotinate D-ribonucleotide + Dimethylbenzimidazole <=> Nicotinate + N1-(5-Phospho-alpha-D-ribosyl)-5,6-dimethylbenzimidazole + H+ (R04148, EC 2.4.2.21). Catalysed by nicotinate-nucleotide--dimethylbenzimidazole phosphoribosyltransferase: LPB68_07815.
7) N1-(5-Phospho-alpha-D-ribosyl)-5,6-dimethylbenzimidazole => alpha-Ribazole. N1-(5-Phospho-alpha-D-ribosyl)-5,6-dimethylbenzimidazole + H2O <=> alpha-Ribazole + Orthophosphate (R04594, EC 3.1.3.73). Catalysed by alpha-ribazole phosphatase: LPB68_07835.
8) Adenosine-GDP-cobinamide + alpha-Ribazole => Cobamide coenzyme. Cobamide coenzyme + GMP <=> Adenosine-GDP-cobinamide + alpha-Ribazole (R05223, EC 2.7.8.26). Catalysed by adenosylcobinamide-GDP ribazoletransferase: LPB68_07805.

Heme biosynthesis, bacteria, glutamyl-tRNA => coproporphyrin III => heme (module M00926, complete in this genome):
1) L-Glutamyl-tRNA(Glu) => (S)-4-Amino-5-oxopentanoate. L-Glutamyl-tRNA(Glu) + NADPH + H+ <=> (S)-4-Amino-5-oxopentanoate + tRNA(Glu) + NADP+ (R04109, EC 1.2.1.70). Catalysed by glutamyl-tRNA reductase: LPB68_06655.
2) (S)-4-Amino-5-oxopentanoate => 5-Aminolevulinate. 5-Aminolevulinate <=> (S)-4-Amino-5-oxopentanoate (R02272, EC 5.4.3.8). Catalysed by glutamate-1-semialdehyde 2,1-aminomutase: LPB68_06630, LPB68_16045.
3) 5-Aminolevulinate => Porphobilinogen. 2 5-Aminolevulinate <=> Porphobilinogen + 2 H2O (R00036, EC 4.2.1.24). Catalysed by porphobilinogen synthase: LPB68_06635.
4) Porphobilinogen => Hydroxymethylbilane. 4 Porphobilinogen + H2O <=> Hydroxymethylbilane + 4 Ammonia (R00084, EC 2.5.1.61). Catalysed by hydroxymethylbilane synthase: LPB68_06645.
5) Hydroxymethylbilane => Uroporphyrinogen III. Hydroxymethylbilane <=> Uroporphyrinogen III + H2O (R03165, EC 4.2.1.75). Catalysed by uroporphyrinogen-III synthase: LPB68_13610; uroporphyrinogen III methyltransferase / synthase: LPB68_06640.
6) Uroporphyrinogen III => Coproporphyrinogen III. Uroporphyrinogen III <=> Coproporphyrinogen III + 4 CO2 (R03197, EC 4.1.1.37). Catalysed by uroporphyrinogen decarboxylase: LPB68_18375.
7) Coproporphyrinogen III => Coproporphyrin III. Coproporphyrinogen III + 3 Oxygen <=> Coproporphyrin III + 3 Hydrogen peroxide (R04178, EC 1.3.3.15). Catalysed by protoporphyrinogen/coproporphyrinogen III oxidase: LPB68_21255.
8) Coproporphyrin III => Fe-coproporphyrin III. Fe-coproporphyrin III + 2 H+ <=> Coproporphyrin III + Fe2+ (R11329, EC 4.99.1.9). Catalysed by protoporphyrin/coproporphyrin ferrochelatase: LPB68_18380.
9) Fe-coproporphyrin III => Heme. Fe-coproporphyrin III + 2 Hydrogen peroxide <=> Heme + 2 CO2 + 4 H2O (R11522, EC 1.3.98.5). Catalysed by hydrogen peroxide-dependent heme synthase: LPB68_07015.

Riboflavin biosynthesis, plants and bacteria, GTP => riboflavin/FMN/FAD (module M00125, complete in this genome):
1) GTP => 2,5-Diamino-6-(5-phospho-D-ribosylamino)pyrimidin-4(3H)-one. GTP + 4 H2O <=> Formate + 2,5-Diamino-6-(5-phospho-D-ribosylamino)pyrimidin-4(3H)-one + 2 Orthophosphate (R00425, EC 3.5.4.25). Catalysed by GTP cyclohydrolase II: LPB68_18860; 3,4-dihydroxy 2-butanone 4-phosphate synthase / GTP cyclohydrolase II: LPB68_03795.
2) 2,5-Diamino-6-(5-phospho-D-ribosylamino)pyrimidin-4(3H)-one => 5-Amino-6-(5'-phosphoribosylamino)uracil. 2,5-Diamino-6-(5-phospho-D-ribosylamino)pyrimidin-4(3H)-one + H2O <=> 5-Amino-6-(5'-phosphoribosylamino)uracil + Ammonia (R03459, EC 3.5.4.26). Catalysed by diaminohydroxyphosphoribosylaminopyrimidine deaminase / 5-amino-6-(5-phosphoribosylamino)uracil reductase: LPB68_03805.
3) 5-Amino-6-(5'-phosphoribosylamino)uracil => 5-Amino-6-(5'-phospho-D-ribitylamino)uracil. 5-Amino-6-(5'-phospho-D-ribitylamino)uracil + NADP+ <=> 5-Amino-6-(5'-phosphoribosylamino)uracil + NADPH + H+ (R03458, EC 1.1.1.193). Catalysed by diaminohydroxyphosphoribosylaminopyrimidine deaminase / 5-amino-6-(5-phosphoribosylamino)uracil reductase: LPB68_03805.
4) 5-Amino-6-(5'-phospho-D-ribitylamino)uracil => 5-Amino-6-(1-D-ribitylamino)uracil. Reaction R07280.
5) New starting compound: D-Ribulose 5-phosphate => L-3,4-Dihydroxybutan-2-one 4-phosphate. D-Ribulose 5-phosphate <=> L-3,4-Dihydroxybutan-2-one 4-phosphate + Formate (R07281, EC 4.1.99.12). Catalysed by 3,4-dihydroxy 2-butanone 4-phosphate synthase / GTP cyclohydrolase II: LPB68_03795.
6) 5-Amino-6-(1-D-ribitylamino)uracil + L-3,4-Dihydroxybutan-2-one 4-phosphate => 6,7-Dimethyl-8-(D-ribityl)lumazine. 5-Amino-6-(1-D-ribitylamino)uracil + L-3,4-Dihydroxybutan-2-one 4-phosphate <=> 6,7-Dimethyl-8-(D-ribityl)lumazine + 2 H2O + Orthophosphate (R04457, EC 2.5.1.78). Catalysed by 6,7-dimethyl-8-ribityllumazine synthase: LPB68_03790.
7) 6,7-Dimethyl-8-(D-ribityl)lumazine => Riboflavin. 2 6,7-Dimethyl-8-(D-ribityl)lumazine <=> Riboflavin + 5-Amino-6-(1-D-ribitylamino)uracil (R00066, EC 2.5.1.9). Catalysed by riboflavin synthase: LPB68_03800.
8) Riboflavin => FMN. ATP + Riboflavin <=> ADP + FMN (R00549, EC 2.7.1.26). Catalysed by riboflavin kinase / FMN adenylyltransferase: LPB68_20080.
9) FMN => FAD. ATP + FMN <=> Diphosphate + FAD (R00161, EC 2.7.7.2). Catalysed by riboflavin kinase / FMN adenylyltransferase: LPB68_20080.

Tetrahydrofolate biosynthesis, GTP => THF (module M00126, complete in this genome):
1) GTP => Formamidopyrimidine nucleoside triphosphate. GTP + H2O <=> Formamidopyrimidine nucleoside triphosphate (R00428, EC 3.5.4.16). Catalysed by GTP cyclohydrolase IA: LPB68_08955.
2) Formamidopyrimidine nucleoside triphosphate => 2,5-Diaminopyrimidine nucleoside triphosphate. Formamidopyrimidine nucleoside triphosphate + H2O <=> 2,5-Diaminopyrimidine nucleoside triphosphate + Formate (R05046, EC 3.5.4.16). Catalysed by GTP cyclohydrolase IA: LPB68_08955.
3) 2,5-Diaminopyrimidine nucleoside triphosphate <=> 2,5-Diamino-6-(5'-triphosphoryl-3',4'-trihydroxy-2'-oxopentyl)-amino-4-oxopyrimidine (R05048, EC 3.5.4.16). Catalysed by GTP cyclohydrolase IA: LPB68_08955.
4) 2,5-Diamino-6-(5'-triphosphoryl-3',4'-trihydroxy-2'-oxopentyl)-amino-4-oxopyrimidine => 7,8-Dihydroneopterin 3'-triphosphate. 7,8-Dihydroneopterin 3'-triphosphate + H2O <=> 2,5-Diamino-6-(5'-triphosphoryl-3',4'-trihydroxy-2'-oxopentyl)-amino-4-oxopyrimidine (R04639, EC 3.5.4.16). Catalysed by GTP cyclohydrolase IA: LPB68_08955.
5) 7,8-Dihydroneopterin 3'-triphosphate => Dihydroneopterin phosphate. Reaction R04638.
6) Dihydroneopterin phosphate => 7,8-Dihydroneopterin. Reaction R04621.
Alternative to steps 5-6: 7,8-Dihydroneopterin 3'-triphosphate => 7,8-Dihydroneopterin. 7,8-Dihydroneopterin 3'-triphosphate + 3 H2O <=> 7,8-Dihydroneopterin + 3 Orthophosphate (R04620, EC 3.1.3.1). Catalysed by alkaline phosphatase: LPB68_20565.
7) 7,8-Dihydroneopterin => 6-(Hydroxymethyl)-7,8-dihydropterin. 7,8-Dihydroneopterin <=> Glycolaldehyde + 6-(Hydroxymethyl)-7,8-dihydropterin (R03504, EC 4.1.2.25). Catalysed by 7,8-dihydroneopterin aldolase/epimerase/oxygenase: LPB68_11610.
8) 6-(Hydroxymethyl)-7,8-dihydropterin => 6-Hydroxymethyl-7,8-dihydropterin diphosphate. ATP + 6-(Hydroxymethyl)-7,8-dihydropterin <=> AMP + 6-Hydroxymethyl-7,8-dihydropterin diphosphate (R03503, EC 2.7.6.3). Catalysed by 2-amino-4-hydroxy-6-hydroxymethyldihydropteridine diphosphokinase: LPB68_11605.
9) From the product of step 7: 6-(Hydroxymethyl)-7,8-dihydropterin => Dihydropteroate. 6-(Hydroxymethyl)-7,8-dihydropterin + 4-Aminobenzoate <=> Dihydropteroate + H2O (R03066, EC 2.5.1.15). Catalysed by dihydropteroate synthase: LPB68_11615.
10) From the product of step 8: 6-Hydroxymethyl-7,8-dihydropterin diphosphate => Dihydropteroate. 6-Hydroxymethyl-7,8-dihydropterin diphosphate + 4-Aminobenzoate <=> Diphosphate + Dihydropteroate (R03067, EC 2.5.1.15). Catalysed by dihydropteroate synthase: LPB68_11615.
11) Dihydropteroate => Dihydrofolate. ATP + Dihydropteroate + L-Glutamate <=> ADP + Orthophosphate + Dihydrofolate (R02237, EC 6.3.2.12, 6.3.2.17). Catalysed by dihydrofolate synthase / folylpolyglutamate synthase: LPB68_06610.
12) Dihydrofolate <=> Tetrahydrofolate. Tetrahydrofolate + NAD+ <=> Dihydrofolate + NADH + H+ (R00936, EC 1.5.1.3). Catalysed by dihydrofolate reductase: LPB68_01965. Alternatively: Tetrahydrofolate + NADP+ <=> Dihydrofolate + NADPH + H+ (R00939, EC 1.5.1.3). Catalysed by dihydrofolate reductase: LPB68_01965.

Pyrimidine ribonucleotide biosynthesis, UMP => UDP/UTP,CDP/CTP (module M00052, complete in this genome):
1) UMP <=> UDP. ATP + UMP <=> ADP + UDP (R00158, EC 2.7.4.22). Catalysed by uridylate kinase: LPB68_20000.
2) UDP <=> UTP. ATP + UDP <=> ADP + UTP (R00156, EC 2.7.4.6). Catalysed by nucleoside-diphosphate kinase: LPB68_03535.
3) UTP => CTP. ATP + UTP + Ammonia <=> ADP + Orthophosphate + CTP (R00571, EC 6.3.4.2). Catalysed by CTP synthase: LPB68_11415. Alternatively: ATP + UTP + L-Glutamine + H2O <=> ADP + Orthophosphate + CTP + L-Glutamate (R00573, EC 6.3.4.2). Catalysed by CTP synthase: LPB68_11415.
4) CTP <=> CDP. ATP + CDP <=> ADP + CTP (R00570, EC 2.7.4.6). Catalysed by nucleoside-diphosphate kinase: LPB68_03535.

NAD biosynthesis, aspartate => quinolinate => NAD (module M00115, complete in this genome):
1) L-Aspartate => Iminoaspartate. L-Aspartate + Oxygen <=> Iminoaspartate + Hydrogen peroxide (R00481, EC 1.4.3.16). Catalysed by L-aspartate oxidase: LPB68_11660.
2) Iminoaspartate => Quinolinate. Quinolinate + 2 H2O + Orthophosphate <=> Iminoaspartate + Glycerone phosphate (R04292, EC 2.5.1.72). Catalysed by quinolinate synthase: LPB68_11665.
3) Quinolinate => Nicotinate D-ribonucleotide. Nicotinate D-ribonucleotide + Diphosphate + CO2 <=> Quinolinate + 5-Phospho-alpha-D-ribose 1-diphosphate (R03348, EC 2.4.2.19). Catalysed by nicotinate-nucleotide pyrophosphorylase (carboxylating): LPB68_11655.
4) Nicotinate D-ribonucleotide => Deamino-NAD+. ATP + Nicotinate D-ribonucleotide <=> Diphosphate + Deamino-NAD+ (R03005, EC 2.7.7.18). Catalysed by nicotinate-nucleotide adenylyltransferase: LPB68_05730.
5) Deamino-NAD+ => NAD+. ATP + Deamino-NAD+ + Ammonia <=> AMP + Diphosphate + NAD+ (R00189, EC 6.3.1.5). Catalysed by NAD+ synthase: LPB68_09000.

Pantothenate biosynthesis, valine/L-aspartate => pantothenate (module M00119, complete in this genome):
1) L-Valine <=> 3-Methyl-2-oxobutanoic acid. L-Valine + 2-Oxoglutarate <=> 3-Methyl-2-oxobutanoic acid + L-Glutamate (R01214, EC 2.6.1.42). Catalysed by branched-chain amino acid aminotransferase: LPB68_06380.
2) 3-Methyl-2-oxobutanoic acid => 2-Dehydropantoate. 5,10-Methylenetetrahydrofolate + 3-Methyl-2-oxobutanoic acid + H2O <=> Tetrahydrofolate + 2-Dehydropantoate (R01226, EC 2.1.2.11). Catalysed by 3-methyl-2-oxobutanoate hydroxymethyltransferase: LPB68_03255.
3) 2-Dehydropantoate => (R)-Pantoate. (R)-Pantoate + NADP+ <=> 2-Dehydropantoate + NADPH + H+ (R02472, EC 1.1.1.169). Catalysed by 2-dehydropantoate 2-reductase: LPB68_05310.
4) New starting compound: L-Aspartate => beta-Alanine. L-Aspartate <=> beta-Alanine + CO2 (R00489, EC 4.1.1.11). Catalysed by aspartate 1-decarboxylase: LPB68_03245.
5) (R)-Pantoate + beta-Alanine => Pantothenate. ATP + (R)-Pantoate + beta-Alanine <=> AMP + Diphosphate + Pantothenate (R02473, EC 6.3.2.1). Catalysed by pantoate--beta-alanine ligase: LPB68_03250.

Coenzyme A biosynthesis, pantothenate => CoA (module M00120, complete in this genome):
1) Pantothenate => D-4'-Phosphopantothenate. ATP + Pantothenate <=> ADP + D-4'-Phosphopantothenate (R03018, EC 2.7.1.33). Catalysed by type III pantothenate kinase: LPB68_11650.
2) D-4'-Phosphopantothenate => (R)-4'-Phosphopantothenoyl-L-cysteine. CTP + D-4'-Phosphopantothenate + L-Cysteine <=> CMP + Diphosphate + (R)-4'-Phosphopantothenoyl-L-cysteine (R04231, EC 6.3.2.5). Catalysed by phosphopantothenoylcysteine decarboxylase / phosphopantothenate---cysteine ligase: LPB68_04440.
3) (R)-4'-Phosphopantothenoyl-L-cysteine => Pantetheine 4'-phosphate. (R)-4'-Phosphopantothenoyl-L-cysteine <=> Pantetheine 4'-phosphate + CO2 (R03269, EC 4.1.1.36). Catalysed by phosphopantothenoylcysteine decarboxylase / phosphopantothenate---cysteine ligase: LPB68_04440.
4) Pantetheine 4'-phosphate => Dephospho-CoA. ATP + Pantetheine 4'-phosphate <=> Diphosphate + Dephospho-CoA (R03035, EC 2.7.7.3). Catalysed by pantetheine-phosphate adenylyltransferase: LPB68_19600.
5) Dephospho-CoA => CoA. ATP + Dephospho-CoA <=> ADP + CoA (R00130, EC 2.7.1.24). Catalysed by dephospho-CoA kinase: LPB68_17945.

Molybdenum cofactor biosynthesis, GTP => molybdenum cofactor (module M00880, complete in this genome):
1) GTP => (8S)-3',8-Cyclo-7,8-dihydroguanosine 5'-triphosphate. GTP + S-Adenosyl-L-methionine + Reduced acceptor <=> (8S)-3',8-Cyclo-7,8-dihydroguanosine 5'-triphosphate + 5'-Deoxyadenosine + L-Methionine + Acceptor (R09394, EC 4.1.99.22). Catalysed by GTP 3',8-cyclase: LPB68_01280, LPB68_03385.
2) (8S)-3',8-Cyclo-7,8-dihydroguanosine 5'-triphosphate => Precursor Z. (8S)-3',8-Cyclo-7,8-dihydroguanosine 5'-triphosphate + H2O <=> Precursor Z + Diphosphate (R11372, EC 4.6.1.17). Catalysed by cyclic pyranopterin monophosphate synthase: LPB68_03395.
3) Precursor Z => Molybdopterin. Precursor Z + 2 Thiocarboxy-[sulfur-carrier protein] <=> Molybdopterin + 2 Sulfur-carrier protein (R09395, EC 2.8.1.12). Catalysed by molybdopterin synthase catalytic subunit: LPB68_03390.
4) Molybdopterin => Adenylated molybdopterin. ATP + Molybdopterin <=> Diphosphate + Adenylated molybdopterin (R09726, EC 2.7.7.75). Catalysed by molybdopterin adenylyltransferase: LPB68_03375; molybdopterin adenylyltransferase: LPB68_08700.
5) Adenylated molybdopterin => Molybdoenzyme molybdenum cofactor. Adenylated molybdopterin + Molybdate <=> Molybdoenzyme molybdenum cofactor + AMP + H2O (R09735, EC 2.10.1.1). Catalysed by molybdopterin molybdotransferase: LPB68_03440.

Adenine ribonucleotide biosynthesis, IMP => ADP,ATP (module M00049, complete in this genome):
1) IMP => N6-(1,2-Dicarboxyethyl)-AMP. GTP + IMP + L-Aspartate <=> GDP + Orthophosphate + N6-(1,2-Dicarboxyethyl)-AMP (R01135, EC 6.3.4.4). Catalysed by adenylosuccinate synthase: LPB68_12125.
2) N6-(1,2-Dicarboxyethyl)-AMP => AMP. N6-(1,2-Dicarboxyethyl)-AMP <=> Fumarate + AMP (R01083, EC 4.3.2.2). Catalysed by adenylosuccinate lyase: LPB68_16165.
3) AMP => ADP. ATP + AMP <=> 2 ADP (R00127, EC 2.7.4.3). Catalysed by adenylate kinase: LPB68_14915.
4) ADP => ATP. ATP + NDP <=> ADP + Nucleoside triphosphate (R00331, EC 2.7.4.6). Catalysed by nucleoside-diphosphate kinase: LPB68_03535.

C1-unit interconversion, prokaryotes (module M00140, complete in this genome):
1) Tetrahydrofolate => 5,10-Methylenetetrahydrofolate. 5,10-Methylenetetrahydrofolate + Glycine + H2O <=> Tetrahydrofolate + L-Serine (R00945, EC 2.1.2.1). Catalysed by glycine hydroxymethyltransferase: LPB68_13915.
2) 5,10-Methylenetetrahydrofolate <=> 5,10-Methenyltetrahydrofolate. 5,10-Methylenetetrahydrofolate + NADP+ <=> 5,10-Methenyltetrahydrofolate + NADPH (R01220, EC 1.5.1.5). Catalysed by methylenetetrahydrofolate dehydrogenase (NADP+) / methenyltetrahydrofolate cyclohydrolase: LPB68_04020.
3) 5,10-Methenyltetrahydrofolate <=> 10-Formyltetrahydrofolate. 5,10-Methenyltetrahydrofolate + H2O <=> 10-Formyltetrahydrofolate + H+ (R01655, EC 3.5.4.9). Catalysed by methylenetetrahydrofolate dehydrogenase (NADP+) / methenyltetrahydrofolate cyclohydrolase: LPB68_04020.
4) 10-Formyltetrahydrofolate => Tetrahydrofolate. Tetrahydrofolate + Formate + ATP <=> ADP + Orthophosphate + 10-Formyltetrahydrofolate (R00943, EC 6.3.4.3). Catalysed by formate--tetrahydrofolate ligase: LPB68_13670.

Lipoic acid biosynthesis, plants and bacteria, octanoyl-ACP => dihydrolipoyl-E2/H (module M00881, complete in this genome):
1) Octanoyl-[acp] => [Lipoyl-carrier protein E2]-N6-octanoyl-L-lysine. Octanoyl-[acp] + Lipoyl-carrier protein E2 <=> [Lipoyl-carrier protein E2]-N6-octanoyl-L-lysine + Acyl-carrier protein (R12427, EC 2.3.1.181). Catalysed by lipoyl(octanoyl) transferase: LPB68_03910.
2) [Lipoyl-carrier protein E2]-N6-octanoyl-L-lysine => Enzyme N6-(dihydrolipoyl)lysine. [Lipoyl-carrier protein E2]-N6-octanoyl-L-lysine + [Fe-S] cluster scaffold protein carrying a [4Fe-4S]2+ cluster + 2 S-Adenosyl-L-methionine + 2 Reduced [2Fe-2S] ferredoxin + 8 H+ <=> Enzyme N6-(dihydrolipoyl)lysine + [Fe-S] cluster scaffold protein + 2 Hydrogen sulfide + 4 Fe2+ + 2 L-Methionine + 2 5'-Deoxyadenosine + 2 Oxidized [2Fe-2S] ferredoxin (R12423, EC 2.8.1.8). Catalysed by lipoyl synthase: LPB68_15905.
3) From the substrate of step 1: Octanoyl-[acp] => [Glycine cleavage system H]-N6-octanoyl-L-lysine. Octanoyl-[acp] + Glycine cleavage system H <=> [Glycine cleavage system H]-N6-octanoyl-L-lysine + Acyl-carrier protein (R12428, EC 2.3.1.181). Catalysed by lipoyl(octanoyl) transferase: LPB68_03910.
4) [Glycine cleavage system H]-N6-octanoyl-L-lysine => Dihydrolipoylprotein. [Glycine cleavage system H]-N6-octanoyl-L-lysine + [Fe-S] cluster scaffold protein carrying a [4Fe-4S]2+ cluster + 2 S-Adenosyl-L-methionine + 2 Reduced [2Fe-2S] ferredoxin + 8 H+ <=> Dihydrolipoylprotein + [Fe-S] cluster scaffold protein + 2 Hydrogen sulfide + 4 Fe2+ + 2 L-Methionine + 2 5'-Deoxyadenosine + 2 Oxidized [2Fe-2S] ferredoxin (R12424, EC 2.8.1.8). Catalysed by lipoyl synthase: LPB68_15905.

Heme biosynthesis, plants and bacteria, glutamate => heme (module M00121, partly present):
1) L-Glutamate => L-Glutamyl-tRNA(Glu). tRNA(Glu) + L-Glutamate + ATP <=> L-Glutamyl-tRNA(Glu) + Diphosphate + AMP (R05578, EC 6.1.1.24). Catalysed by nondiscriminating glutamyl-tRNA synthetase: LPB68_14700.
2) L-Glutamyl-tRNA(Glu) => (S)-4-Amino-5-oxopentanoate. Reaction R04109 (LPB68_06655), as in step 1 of module M00926.
3) (S)-4-Amino-5-oxopentanoate => 5-Aminolevulinate. Reaction R02272 (LPB68_06630, LPB68_16045), as in step 2 of module M00926.
4) 5-Aminolevulinate => Porphobilinogen. Reaction R00036 (LPB68_06635), as in step 3 of module M00926.
